filtered-Reactions.tbl (DriesClose/Validation-PaRMMoSaHN): glyphosate degradation III
Organism: an organism or community that the file does not name
6 reactions and 4 genes.

1. diphosphate phosphohydrolase, EC 3.6.1.1
   H2O + PPi → 2 Phosphate + H+  (cytosol)
   Genes: HFBJIN_21840

2. Triphosphate phosphohydrolase, EC 3.6.1.1
   H2O + Triphosphate → PPi + Phosphate + H+  (cytosol)
   Genes: HFBJIN_21840

3. AMP:diphosphate phospho-D-ribosyltransferase, EC 2.4.2.8
   PRPP + Adenine → PPi + H+ + AMP  (cytosol)
   Genes: HFBJIN_00600 or HFBJIN_08340

4. GMP:diphosphate 5-phospho-alpha-D-ribosyltransferase, EC 2.4.2.22
   PRPP + Guanine → PPi + H+ + GMP  (cytosol)
   Genes: HFBJIN_00600 or HFBJIN_08340 or HFBJIN_12635

5. 1-(5'-Phosphoribosyl)-5-amino-4-imidazolecarboxamide:pyrophosphate phosphoribosyltransferase, EC 2.4.2.7
   PRPP + 5-Amino-4-imidazolecarboxyamide → PPi + H+ + AICAR  (cytosol)
   Genes: HFBJIN_08340

6. adenine phosphoribosyltransferase, EC 2.4.2.7
   PPi + H+ + AICAR ⇌ PRPP + C04051  (cytosol)
   Genes: HFBJIN_08340